KBase model GCF_000011365.1: Citrate cycle (TCA cycle)
Organism: Bradyrhizobium diazoefficiens USDA 110
11 reactions and 13 genes.
The model file names no subsystems; reactions are grouped by the subsystem or pathway that their identifiers have in BiGG, VMH, KEGG or MetaCyc, so a group may be only a fragment of its pathway.

reaction | equation | compartment | EC | gene rule | PMID
rxn00248_c0: (S)-malate:NAD+ oxidoreductase | NAD + L-Malate <=> NADH + Oxaloacetate + H+ | cytosol | 1.1.1.299, 1.1.1.37 | bll0456 | -
rxn00256_c0: acetyl-CoA:oxaloacetate C-acetyltransferase (thioester-hydrolysing) | H2O + Acetyl-CoA + Oxaloacetate => CoA + H+ + Citrate | cytosol | 2.3.3.1, 2.3.3.16, 2.3.3.3 | bll6374 and blr0183 and blr4839 | -
rxn00974_c0: citrate hydro-lyase (cis-aconitate-forming) | Citrate <=> H2O + cis-Aconitate | cytosol | 4.2.1.3, 4.2.1.4 | bll0466 | -
rxn01388_c0: isocitrate hydro-lyase (cis-aconitate-forming) | Isocitrate <=> H2O + cis-Aconitate | cytosol | 4.2.1.3 | bll0466 | -
rxn00285_c0: Succinate:CoA ligase (ADP-forming) | ATP + CoA + Succinate <=> ADP + Phosphate + Succinyl-CoA | cytosol | 6.2.1.5 | bll0455 and bll0453 | -
rxn01872_c0: succinyl-CoA:enzyme N6-(dihydrolipoyl)lysine S-succinyltransferase | Succinyl-CoA + Dihydrolipoamide <=> CoA + S-Succinyldihydrolipoamide | cytosol | 2.3.1.61 | bll0451 | -
rxn02376_c0: 3-Carboxy-1-hydroxypropyl-ThPP:lipoamde | Lipoamide + 3-Carboxy-1-hydroxypropyl-ThPP <=> TPP + S-Succinyldihydrolipoamide | cytosol | 1.2.4.2 | bll0452 | -
rxn00441_c0: 2-Oxoglutarate:Thiamin diphosphate 2-oxidoreductase(decarboxylating | 2-Oxoglutarate + TPP + H+ => CO2 + 3-Carboxy-1-hydroxypropyl-ThPP | cytosol | 1.2.4.2 | bll0452 | -
rxn00799_c0: (S)-malate hydro-lyase (fumarate-forming) | L-Malate <=> H2O + Fumarate | cytosol | 4.2.1.2 | bll5796 or (blr6519 and bll0286) | -
rxn01387_c0: Isocitrate:NADP+ oxidoreductase (decarboxylating) | NADP + Isocitrate <=> NADPH + H+ + Oxalosuccinate | cytosol | 1.1.1.42 | blr5747 | -
rxn00199_c0: oxalosuccinate carboxy-lyase (2-oxoglutarate-forming) | H+ + Oxalosuccinate => CO2 + 2-Oxoglutarate | cytosol | 1.1.1.42, 4.1.1.- | blr5747 | -